Lactobacillus rhamnosus strain BFE5264 (Tjmoutinho/Lactobacillus): Fatty acid elongation
Organism: Lacticaseibacillus rhamnosus
6 reactions and 1 gene.
The model file names no subsystems; reactions are grouped by the subsystem or pathway that their identifiers have in BiGG, VMH, KEGG or MetaCyc, so a group may be only a fragment of its pathway.

1. Hexanoyl-CoA:acetyl-CoA C-acyltransferase, EC 2.3.1.16
   Acetyl-CoA + Hexanoyl-CoA <-> CoA + 3-Oxooctanoyl-CoA  (cytosol)
   Genes: 47715_._247_._peg_._991

2. Octanoyl-CoA:acetyl-CoA C-acyltransferase, EC 2.3.1.16
   Acetyl-CoA + Octanoyl-CoA <-> CoA + 3-Oxodecanoyl-CoA  (cytosol)
   Genes: 47715_._247_._peg_._991

3. myristoyl-CoA:acetylCoA C-myristoyltransferase, EC 2.3.1.155, 2.3.1.16
   Acetyl-CoA + Myristoyl-CoA <-> CoA + 3-Oxopalmitoyl-CoA  (cytosol)
   Genes: 47715_._247_._peg_._991

4. Decanoyl-CoA:acetyl-CoA C-acyltransferase, EC 2.3.1.16
   Acetyl-CoA + Decanoyl-CoA <-> CoA + 3-Oxododecanoyl-CoA  (cytosol)
   Genes: 47715_._247_._peg_._991

5. butanoyl-CoA:acetyl-CoA C-butanoyltransferase, EC 2.3.1.16, 2.3.1.9
   Acetyl-CoA + Butyryl-CoA <-> CoA + 3-Oxohexanoyl-CoA  (cytosol)
   Genes: 47715_._247_._peg_._991 or 47715_._247_._peg_._991

6. Lauroyl-CoA:acetyl-CoA C-acyltransferase, EC 2.3.1.16
   Acetyl-CoA + Lauroyl-CoA <-> CoA + 3-Oxotetradecanoyl-CoA  (cytosol)
   Genes: 47715_._247_._peg_._991